One subsystem of 1496.5982.PATRIC.KEGGprot.bhi (csbl/cdifficile_diet_interactions), a genome-scale metabolic model of an organism or community that the file does not name: 21 reactions and 33 genes.
The model file names no subsystems; reactions are grouped by the subsystem or pathway that their identifiers have in BiGG, VMH, KEGG or MetaCyc, so a group may be only a fragment of its pathway.
Identifiers like ppr:PBPRA1270 are KEGG genes, often of other species, which seem to stand in for this genome's matching genes.

1. D-Serine Ammonia-Lyase, EC 4.3.1.18
   D-Serine -> NH3 + Pyruvate  (cytosol)
   Genes: ppr:PBPRA1270

2. Serine--Pyruvate Aminotransferase, EC 2.6.1.51
   Pyruvate + L-Serine <-> L-Alanine + Hydroxypyruvate  (cytosol)
   Genes: pcl:Pcal_1612 or cex:CSE_12940

3. Serine--Glyoxylate Aminotransferase, EC 2.6.1.45
   Glyoxalate + L-Serine <-> Hydroxypyruvate + Glycine  (cytosol)
   Genes: pcl:Pcal_1612 or cex:CSE_12940

4. 5,10-Methylenetetrahydrofolate:glycine hydroxymethyltransferase, EC 2.1.2.1
   L-Serine + Tetrahydrofolate <-> H2O + Glycine + 5-10-Methylenetetrahydrofolate  (cytosol)
   Genes: cdf:CD630_27260 or cdf:CD630_28340

5. Glycine Transaminase, EC 2.6.1.4, 2.6.1.44
   Glyoxalate + L-Glutamate <-> 2-Oxoglutarate + Glycine  (cytosol)
   Genes: pcl:Pcal_1612 or cex:CSE_12940

6. L-2,4-diaminobutyrate:2-oxoglutarate 4-aminotransferase, EC 2.6.1.-, 2.6.1.76
   L-Glutamate + L-Aspartate4-semialdehyde <-> L-2,4-Diaminobutyrate + 2-Oxoglutarate  (cytosol)
   Genes: pbh:AAW51_2718 or masy:DPH57_09155

7. Rxn0-5234.M.Chlamyexp.L-Allo-Threonine, EC 4.1.2.48, 4.1.2.49, 4.1.2.5
   L-Allothreonine <-> Glycine + Acetaldehyde  (cytosol)
   Genes: cdc:CD196_2431

8. Threonine Aldolase, EC 4.1.2.5
   L-Threonine <-> Glycine + Acetaldehyde  (cytosol)
   Genes: cdc:CD196_2431

9. S-Aminomethyldihydrolipoylprotein:(6S)-Tetrahydrofolate Aminomethyltransferase (Ammonia-Forming), EC 2.1.2.10
   S-Aminomethyldihydrolipoylprotein + Tetrahydrofolate <-> Dihydrolipolprotein + NH3 + 5-10-Methylenetetrahydrofolate  (cytosol)
   Genes: dsl:Dacsa_3563

10. Phosphoglycerate Dehydrogenase, EC 1.1.1.95
   3-Phosphoglycerate + NAD <-> 3-Phosphonooxypyruvate + NADH + H+  (cytosol)
   Genes: lku:APS55_04210 or cdf:CD630_09950

11. Creatine amidinohydrolase, EC 3.5.3.3
   Creatine + H2O -> Urea + Sarcosine  (cytosol)
   Genes: apm:HIMB5_00002710 or cfn:CFAL_02435

12. Aspartate Kinase, EC 2.7.2.4
   ATP + L-Aspartate <-> 4-Phospho-L-aspartate + ADP  (cytosol)
   Genes: cdf:CD630_20540 or cdf:CD630_13220

13. Aspartate-Semialdehyde Dehydrogenase, EC 1.2.1.11
   NADPH + H+ + 4-Phospho-L-aspartate <-> NADP + Phosphate + L-Aspartate4-semialdehyde  (cytosol)
   Genes: kci:CKCE_0405 or cdf:CD630_32240

14. Homoserine Dehydrogenase, EC 1.1.1.3
   NAD + L-Homoserine <-> L-Aspartate4-semialdehyde + NADH + H+  (cytosol)
   Genes: cfu:CFU_2457 or cdf:CD630_15800 or cdf:CD630_11660

15. Homoserine Dehydrogenase, EC 1.1.1.3
   NADP + L-Homoserine <-> NADPH + H+ + L-Aspartate4-semialdehyde  (cytosol)
   Genes: cfu:CFU_2457 or cdf:CD630_15800 or cdf:CD630_11660

16. ATP:L-homoserine O-phosphotransferase, EC 2.7.1.39
   L-Homoserine + ATP -> O-Phospho-L-homoserine + ADP + H+  (cytosol)
   Genes: hsw:Hsw_PA0101 or cdf:CD630_21190

17. O-Phospho-L-homoserine phospho-lyase (adding water), EC 4.2.3.1, 4.2.99.2
   H2O + O-Phospho-L-homoserine -> Phosphate + L-Threonine  (cytosol)
   Genes: pko:PKOR_19500 or cdf:CD630_21180

18. L-Threonine:NAD+ oxidoreductase, EC 1.1.1.103
   L-Threonine + NAD <-> L-2-Amino-acetoacetate + NADH + H+  (cytosol)
   Genes: fek:C1H87_02770

19. L-O-Phosphoserine phosphohydrolase, EC 3.1.3.3
   phosphoserine + H2O -> Phosphate + L-Serine  (cytosol)
   Genes: fpl:Ferp_0598 or pdc:CDIF630_02014

20. L-Serine Ammonia-Lyase, EC 4.2.1.13, 4.3.1.17, 4.3.1.19
   L-Serine -> NH3 + Pyruvate  (cytosol)
   Genes: cdf:CD630_25140 or cdf:CD630_32220

21. R09800, EC 3.5.4.44
   Ectoine + H2O <-> (2S)-2-acetamido-4-aminobutanoate  (cytosol)
   Genes: bkw:BkAM31D_11445 or amt:Amet_1194 or keb:GXN75_13265 or bco:Bcell_3360

Subsystem: Glycine, serine and threonine metabolism